One subsystem of Shewanella_sp_A9_bc55_testmultiplegenomes (TheMEMOLab/SalmonMicrobialGenomeAtlas_SMGA), a genome-scale metabolic model of an organism or community that the file does not name: 22 reactions and 9 genes.

reaction | equation | compartment | EC | gene rule | PMID
2-acyl-glycerophospho-ethanolamine acyltransferase (n-C18:1) | 2-Acyl-sn-glycero-3-phosphoethanolamine (n-C18:1) + ATP + octadecenoate (n-C18:1) → AMP + phosphatidylethanolamine (dioctadec-11-enoyl, n-C18:1) + Diphosphate | cytosol | - | Shewanella_sp._A9_bc55__testmultiplegenomes.RAST.CDS.2870 | -
2-acyl-glycerophospho-glycerol acyltransferase (n-C16:1) | 2-Acyl-sn-glycero-3-phosphoglycerol (n-C16:1) + ATP + Hexadecenoate (n-C16:1) → AMP + Phosphatidylglycerol (dihexadec-9-enoyl, n-C16:1) + Diphosphate | cytosol | - | Shewanella_sp._A9_bc55__testmultiplegenomes.RAST.CDS.2870 | -
2-acyl-glycerophospho-glycerol acyltransferase (n-C18:1) | 2-Acyl-sn-glycero-3-phosphoglycerol (n-C18:1) + ATP + octadecenoate (n-C18:1) → AMP + Phosphatidylglycerol (dioctadec-11-enoyl, n-C18:1) + Diphosphate | cytosol | - | Shewanella_sp._A9_bc55__testmultiplegenomes.RAST.CDS.2870 | -
acetyl-CoA C-acyltransferase (butanoyl-CoA) (r) | Acetyl-CoA + Butanoyl-CoA ⇌ 3-Oxohexanoyl-CoA + Coenzyme A | cytosol | 2.3.1.16, 2.3.1.9 | (Shewanella_sp._A9_bc55__testmultiplegenomes.RAST.CDS.3107 or Shewanella_sp._A9_bc55__testmultiplegenomes.RAST.CDS.1115) or Shewanella_sp._A9_bc55__testmultiplegenomes.RAST.CDS.1360 | -
acetyl-CoA C-acyltransferase (hexanoyl-CoA) (r) | Acetyl-CoA + Hexanoyl-CoA (n-C6:0CoA) ⇌ 3-Oxooctanoyl-CoA + Coenzyme A | cytosol | 2.3.1.9 | (Shewanella_sp._A9_bc55__testmultiplegenomes.RAST.CDS.3107 or Shewanella_sp._A9_bc55__testmultiplegenomes.RAST.CDS.1115) or Shewanella_sp._A9_bc55__testmultiplegenomes.RAST.CDS.1360 | -
acetyl-CoA C-acyltransferase (octanoyl-CoA) (r) | Acetyl-CoA + Octanoyl-CoA (n-C8:0CoA) ⇌ 3-Oxodecanoyl-CoA + Coenzyme A | cytosol | 2.3.1.16, 2.3.1.9 | (Shewanella_sp._A9_bc55__testmultiplegenomes.RAST.CDS.1115 or Shewanella_sp._A9_bc55__testmultiplegenomes.RAST.CDS.3107) or (Shewanella_sp._A9_bc55__testmultiplegenomes.RAST.CDS.3107 or Shewanella_sp._A9_bc55__testmultiplegenomes.RAST.CDS.1115) or Shewanella_sp._A9_bc55__testmultiplegenomes.RAST.CDS.1360 | -
acetyl-CoA C-acyltransferase (decanoyl-CoA) (r) | Acetyl-CoA + Decanoyl-CoA (n-C10:0CoA) ⇌ 3-Oxododecanoyl-CoA + Coenzyme A | cytosol | 2.3.1.9 | (Shewanella_sp._A9_bc55__testmultiplegenomes.RAST.CDS.1115 or Shewanella_sp._A9_bc55__testmultiplegenomes.RAST.CDS.3107) or (Shewanella_sp._A9_bc55__testmultiplegenomes.RAST.CDS.3107 or Shewanella_sp._A9_bc55__testmultiplegenomes.RAST.CDS.1115) or Shewanella_sp._A9_bc55__testmultiplegenomes.RAST.CDS.1360 | -
acetyl-CoA C-acyltransferase (dodecanoyl-CoA) (r) | Acetyl-CoA + Dodecanoyl-CoA (n-C12:0CoA) ⇌ 3-Oxotetradecanoyl-CoA + Coenzyme A | cytosol | 2.3.1.16, 2.3.1.9 | (Shewanella_sp._A9_bc55__testmultiplegenomes.RAST.CDS.1115 or Shewanella_sp._A9_bc55__testmultiplegenomes.RAST.CDS.3107) or (Shewanella_sp._A9_bc55__testmultiplegenomes.RAST.CDS.3107 or Shewanella_sp._A9_bc55__testmultiplegenomes.RAST.CDS.1115) or Shewanella_sp._A9_bc55__testmultiplegenomes.RAST.CDS.1360 | -
acetyl-CoA C-acyltransferase (tetradecanoyl-CoA) (r) | Acetyl-CoA + Tetradecanoyl-CoA (n-C14:0CoA) ⇌ 3-oxopalmitoyl-CoA(4-) + Coenzyme A | cytosol | 2.3.1.155, 2.3.1.16, 2.3.1.9 | (Shewanella_sp._A9_bc55__testmultiplegenomes.RAST.CDS.1115 or Shewanella_sp._A9_bc55__testmultiplegenomes.RAST.CDS.3107) or Shewanella_sp._A9_bc55__testmultiplegenomes.RAST.CDS.1360 | -
Acetyl Coenzyme A Carboxylase | Acetyl-CoA + ATP + Bicarbonate → ADP + proton + Malonyl-CoA + hydrogenphosphate | cytosol | 6.4.1.2 | Shewanella_sp._A9_bc55__testmultiplegenomes.RAST.CDS.3618 or Shewanella_sp._A9_bc55__testmultiplegenomes.RAST.CDS.3618 | -
Malonyl Coenzyme A-Acp Transacylase | acyl carrier protein + Malonyl-CoA ⇌ Coenzyme A + Malonyl-[acyl-carrier protein] | cytosol | 2.3.1.-, 2.3.1.0, 2.3.1.39 | (Shewanella_sp._A9_bc55__testmultiplegenomes.RAST.CDS.2577 or Shewanella_sp._A9_bc55__testmultiplegenomes.RAST.CDS.1035) or Shewanella_sp._A9_bc55__testmultiplegenomes.RAST.CDS.1037 | -
Acetyl Coenzyme A Acp Transacylase | acyl carrier protein + Acetyl-CoA ⇌ Acetyl-ACP + Coenzyme A | cytosol | 2.3.1.-, 2.3.1.179, 2.3.1.180 | Shewanella_sp._A9_bc55__testmultiplegenomes.RAST.CDS.1035 or Shewanella_sp._A9_bc55__testmultiplegenomes.RAST.CDS.2577 | -
fatty-acid-CoA thioesterase (dodecanoate) | Dodecanoyl-CoA (n-C12:0CoA) + Water → Coenzyme A + laurate + proton | cytosol | 3.1.2.2 | Shewanella_sp._A9_bc55__testmultiplegenomes.RAST.CDS.1372 | -
fatty-acid-CoA thioesterase (tetradecenoate) | Water + Tetradecenoyl-CoA (n-C14:1CoA) → Coenzyme A + proton + tetradecenoate (n-C14:1) | cytosol | - | Shewanella_sp._A9_bc55__testmultiplegenomes.RAST.CDS.1372 | -
2-acyl-glycerophospho-ethanolamine acyltransferase (n-C14:1) | 2-Acyl-sn-glycero-3-phosphoethanolamine (n-C14:1) + ATP + tetradecenoate (n-C14:1) → AMP + phosphatidylethanolamine (ditetradec-7-enoyl, n-C14:1) + Diphosphate | cytosol | - | Shewanella_sp._A9_bc55__testmultiplegenomes.RAST.CDS.2870 | -
fatty-acid-CoA thioesterase (hexadecanoate) | Water + Palmitoyl-CoA (n-C16:0CoA) → Coenzyme A + proton + Hexadecanoate (n-C16:0) | cytosol | 3.1.2.2, 3.1.2.22 | Shewanella_sp._A9_bc55__testmultiplegenomes.RAST.CDS.1372 | -
2-acyl-glycerophospho-ethanolamine acyltransferase (n-C16:0) | 2-Acyl-sn-glycero-3-phosphoethanolamine (n-C16:0) + ATP + Hexadecanoate (n-C16:0) → AMP + phosphatidylethanolamine (dihexadecanoyl, n-C16:0) + Diphosphate | cytosol | 2.3.1.40 | Shewanella_sp._A9_bc55__testmultiplegenomes.RAST.CDS.2870 | -
2-acyl-glycerophospho-glycerol acyltransferase (n-C16:0) | 2-Acyl-sn-glycero-3-phosphoglycerol (n-C16:0) + ATP + Hexadecanoate (n-C16:0) → AMP + Phosphatidylglycerol (dihexadecanoyl, n-C16:0) + Diphosphate | cytosol | - | Shewanella_sp._A9_bc55__testmultiplegenomes.RAST.CDS.2870 | -
fatty-acid-CoA thioesterase (octadecanoate) | Water + Stearoyl-CoA (n-C18:0CoA) → Coenzyme A + proton + octadecanoate (n-C18:0) | cytosol | 3.1.2.2 | Shewanella_sp._A9_bc55__testmultiplegenomes.RAST.CDS.1372 | -
2-acyl-glycerophospho-ethanolamine acyltransferase (n-C18:0) | 2-Acyl-sn-glycero-3-phosphoethanolamine (n-C18:0) + ATP + octadecanoate (n-C18:0) → AMP + phosphatidylethanolamine (dioctadecanoyl, n-C18:0) + Diphosphate | cytosol | 2.3.1.40 | Shewanella_sp._A9_bc55__testmultiplegenomes.RAST.CDS.2870 | -
2-acyl-glycerophospho-glycerol acyltransferase (n-C18:0) | 2-Acyl-sn-glycero-3-phosphoglycerol (n-C18:0) + ATP + octadecanoate (n-C18:0) → AMP + Phosphatidylglycerol (dioctadecanoyl, n-C18:0) + Diphosphate | cytosol | - | Shewanella_sp._A9_bc55__testmultiplegenomes.RAST.CDS.2870 | -
fatty-acid-CoA thioesterase (tetradecanoate) | Water + Tetradecanoyl-CoA (n-C14:0CoA) → Coenzyme A + proton + tetradecanoate (n-C14:0) | cytosol | - | Shewanella_sp._A9_bc55__testmultiplegenomes.RAST.CDS.1372 | -

Subsystem: Fatty acid oxidation